Pyrimidine catabolism in Romboutsia nov ERR1022375
Subsystem of AGORA2 Romboutsia nov ERR1022375, a genome-scale metabolic model of Romboutsia nov ERR1022375, version 2.01. It holds 8 reactions and 8 genes.

reaction | equation | compartment | EC | gene rule | PMID
DCMPDA: DCMP Deaminase | dCMP + Water + proton <=> dUMP + Ammonium | cytosol | 3.5.4.12 | ERR1022375.contigs.RAST.CDS.2070 | -
NTD1: 5-Nucleotidase (dUMP) | dUMP + Water => Deoxyuridine + hydrogenphosphate | cytosol | 3.1.3.5, 3.1.3.89 | ERR1022375.contigs.RAST.CDS.2621 | -
DCYTD: Deoxycytidine Deaminase | Deoxycytidine + Water + proton => Deoxyuridine + Ammonium | cytosol | 3.5.4.5 | ERR1022375.contigs.RAST.CDS.1193 or ERR1022375.contigs.RAST.CDS.402 | -
DUTPDP: DUTP Diphosphatase | dUTP + Water => dUMP + proton + Diphosphate | cytosol | 3.6.1.-, 3.6.1.23, 3.6.1.9 | ERR1022375.contigs.RAST.CDS.2067 | -
UP4GH: P1,P4-Bis(5-nucleosyl)-tetraphosphate nucleotidohydrolase | Water + P1,P4-Bis(5-uridyl) tetraphosphate; UppppU <=> 2 proton + UMP + UTP | cytosol | 3.6.1.17 | ERR1022375.contigs.RAST.CDS.2830 | -
CYTD: Cytidine Deaminase | Cytidine + Water + proton => Ammonium + Uridine | cytosol | 3.5.4.5 | ERR1022375.contigs.RAST.CDS.1193 or ERR1022375.contigs.RAST.CDS.402 | -
PYNP2r: Pyrimidine-Nucleoside Phosphorylase (Uracil) | hydrogenphosphate + Uridine <=> alpha-D-Ribose 1-phosphate + uracil | cytosol | 2.4.2.2, 2.4.2.3 | ERR1022375.contigs.RAST.CDS.2968 or ERR1022375.contigs.RAST.CDS.1895 | -
PYNP1r: pyrimidine nucleoside phosphorylase cytosine | cytosine + alpha-D-Ribose 1-phosphate <=> Cytidine + hydrogenphosphate | cytosol | 2.4.2.2 | ERR1022375.contigs.RAST.CDS.1895 or ERR1022375.contigs.RAST.CDS.2968 | -